Glycerophospholipid metabolism - Janthinobacterium sp. Marseille
KEGG pathway mms00564
Organism: Janthinobacterium sp. Marseille (Prokaryotes > Bacteria > Betaproteobacteria > Janthinobacterium)
Derived from the reference map by orthology, which does not show that the pathway is active here.
Only part of this genome's gene assignments is listed here.
Class: Metabolism > Lipid metabolism

## Phosphatidylethanolamine (PE) biosynthesis, PA => PS => PE (module M00093, complete in this genome)
(1) Phosphatidate => CDP-diacylglycerol. CTP + Phosphatidate <=> Diphosphate + CDP-diacylglycerol (R01799, EC 2.7.7.41). Catalysed by phosphatidate cytidylyltransferase: cdsA (mma_2053).
(2) CDP-diacylglycerol => Phosphatidylserine. CDP-diacylglycerol + L-Serine <=> CMP + Phosphatidylserine (R01800, EC 2.7.8.8). Catalysed by CDP-diacylglycerol---serine O-phosphatidyltransferase: pssA1 (mma_2146), pssA2 (mma_3189).
(3) Phosphatidylserine => Phosphatidylethanolamine. Phosphatidylserine <=> Phosphatidylethanolamine + CO2 (R02055, EC 4.1.1.65). Catalysed by phosphatidylserine decarboxylase: psd (mma_1900).

## Further reactions
* 1,2-Diacyl-sn-glycerol => Phosphatidate. ATP + 1,2-Diacyl-sn-glycerol <=> ADP + Phosphatidate (R02240, EC 2.7.1.107). Catalysed by diacylglycerol kinase (ATP): dgkA (mma_0734).
* sn-Glycero-3-phosphocholine => sn-Glycerol 3-phosphate + Choline. sn-Glycero-3-phosphocholine + H2O <=> Choline + sn-Glycerol 3-phosphate (R01030, EC 3.1.4.46). Catalysed by glycerophosphoryl diester phosphodiesterase: glpQ (mma_0582).
* sn-Glycerol 3-phosphate <=> Glycerone phosphate. sn-Glycerol 3-phosphate + NAD+ <=> Glycerone phosphate + NADH + H+ (R00842, EC 1.1.1.94). Catalysed by glycerol-3-phosphate dehydrogenase (NAD(P)+): gpdA (mma_3217).
* 1-Acyl-sn-glycerol 3-phosphate => Phosphatidate. Phosphatidate + CoA <=> 1-Acyl-sn-glycerol 3-phosphate + Acyl-CoA (R02241, EC 2.3.1.51). Catalysed by 1-acyl-sn-glycerol-3-phosphate acyltransferase: plsC1 (mma_0423), plsC2 (mma_2945).
* sn-Glycerol 3-phosphate <=> Glycerone phosphate. sn-Glycerol 3-phosphate + NADP+ <=> Glycerone phosphate + NADPH + H+ (R00844, EC 1.1.1.94). Catalysed by glycerol-3-phosphate dehydrogenase (NAD(P)+): gpdA.
* sn-Glycerol 3-phosphate <=> Glycerone phosphate. sn-Glycerol 3-phosphate + FAD <=> Glycerone phosphate + FADH2 (R00848, EC 1.1.5.3). Catalysed by glycerol-3-phosphate dehydrogenase: glpD (mma_3609).
* sn-Glycerol 3-phosphate => 1-Acyl-sn-glycerol 3-phosphate. Acyl phosphate + sn-Glycerol 3-phosphate <=> 1-Acyl-sn-glycerol 3-phosphate + Orthophosphate (R12241, EC 2.3.1.275). Catalysed by acyl phosphate:glycerol-3-phosphate acyltransferase: mma_0477.
* sn-Glycero-3-phosphoethanolamine => Ethanolamine + sn-Glycerol 3-phosphate. sn-Glycero-3-phosphoethanolamine + H2O <=> Ethanolamine + sn-Glycerol 3-phosphate (R01470, EC 3.1.4.46). Catalysed by glycerophosphoryl diester phosphodiesterase: glpQ.
* CDP-diacylglycerol => Phosphatidylglycerophosphate. CDP-diacylglycerol + sn-Glycerol 3-phosphate <=> CMP + Phosphatidylglycerophosphate (R01801, EC 2.7.8.5). Catalysed by CDP-diacylglycerol---glycerol-3-phosphate 3-phosphatidyltransferase: pgsA (mma_1377).
* Phosphatidylglycerophosphate => Phosphatidylglycerol. Phosphatidylglycerophosphate + H2O <=> Phosphatidylglycerol + Orthophosphate (R02029, EC 3.1.3.27). Catalysed by phosphatidylglycerophosphatase A: pgpA (mma_0608).
* Phosphatidylglycerol => Cardiolipin. 2 Phosphatidylglycerol <=> Cardiolipin + Glycerol (R07390, EC 2.7.8.-). Catalysed by cardiolipin synthase A/B: mma_3096.

## Modules complete in this genome
* Phosphatidylethanolamine (PE) biosynthesis, PA => PS => PE (M00093)
